Skeletal Muscle ['T1(81405)'] (ACabbia/tissueModels-distance): Reactions with no subsystem (part 1 of 2)
Organism: an organism or community that the file does not name
238 reactions and 180 genes.

- N-acetylneuraminate <-> aldehydo-N-acetyl-D-mannosamine + pyruvate in the cytoplasm. N-Acetylneuraminate lyase (reversible), no gene assigned.
- pyruvate + L-serine -> L-alanine + 3-hydroxypyruvate in the cytoplasm. L-Serine:pyruvate aminotransferase Glycine, serine and threonine metabolism EC:2.6.1.51, encoded by HGNC:341.
- N(6)-(1,2-dicarboxylatoethyl)-AMP(4-) -> AMP(2-) + fumarate(2-) in the cytoplasm. adenylosuccinate lyase, encoded by HGNC:291.
- Propinol adenylate + coenzyme A(4-) <-> AMP(2-) + 2 H+ + propionyl-CoA(4-) in the cytoplasm. Propinol adenylate:CoA ligase (AMP-forming) Propanoate metabolism EC:6.2.1.17 EC:6.2.1.1, encoded by HGNC:15814 or HGNC:16091 or HGNC:24723.
- ATP(4-) + coenzyme A(4-) + palmitoleate <-> palmitoleoyl-CoA(4-) + AMP(2-) + diphosphate(3-) in the cytoplasm. EC:6.2.1.3, no gene assigned.
- palmitoleoyl-CoA(4-) + (R)-carnitine <-> coenzyme A(4-) + O-palmitoleoylcarnitine in the cytoplasm. Palmitoyl-CoA:L-carnitine O-palmitoyltransferase Fatty acid metabolism EC:2.3.1.21, no gene assigned.
- fatty acid anion + ATP(4-) + coenzyme A(4-) + 4 H+ -> fatty acyl-CoA + AMP(2-) + diphosphate(3-) in the cytoplasm. R group phosphotase 3, no gene assigned.
- ATP(4-) + coenzyme A(4-) + (6Z,9Z,12Z,15Z,18Z)-tetracosapentaenoate <-> AMP(2-) + diphosphate(3-) + (6Z,9Z,12Z,15Z,18Z)-tetracosapentaenoyl-CoA(4-) in the cytoplasm. RE3160, no gene assigned.
- ATP(4-) + H+ + NMN(-) <-> NAD(1-) + diphosphate(3-) in the cytoplasm. nicotinamide-nucleotide adenylyltransferase, encoded by HGNC:16789 or HGNC:20989.
- 3,4-dihydroxyphenylacetaldehyde + H2O + NAD(1-) -> (3,4-dihydroxyphenyl)acetate + 2 H+ + NADH(2-) in the cytoplasm. 3,4-Dihydroxyphenylacetaldehyde:NAD+ oxidoreductase, encoded by HGNC:405 or HGNC:409 or HGNC:410 or HGNC:411.
- H+ + (R)-lactaldehyde + NADH(2-) -> (R)-propane-1,2-diol + NAD(1-) in the cytoplasm. Propane-1,2-diol:NAD+ 1-oxidoreductase, encoded by HGNC:381.
- (S)-propane-1,2-diol + NAD(1-) -> H+ + (S)-lactaldehyde + NADH(2-) in the cytoplasm. alcohol dehydrogenase (L-1,2-propanediol), encoded by HGNC:16354 or (HGNC:249 and HGNC:250) or (HGNC:249 and HGNC:251) or HGNC:249 or (HGNC:250 and HGNC:251) or HGNC:250 or HGNC:251 or HGNC:252 or HGNC:253 or HGNC:255 or HGNC:256 or HGNC:28697.
- H+ + NADH(2-) + coenzyme Q10 -> NAD(1-) + ubiquinol-10 in the cytoplasm. Thioredoxin (ubiquinone 10) reductase (NADH), encoded by HGNC:12437.
- ethanol + NAD(1-) -> acetaldehyde + H+ + NADH(2-) in the cytoplasm. alcohol dehydrogenase, forward rxn (ethanol -> acetaldehyde), encoded by HGNC:16354 or (HGNC:249 and HGNC:250) or (HGNC:249 and HGNC:251) or HGNC:249 or (HGNC:250 and HGNC:251) or HGNC:250 or HGNC:251 or HGNC:252 or HGNC:253 or HGNC:255 or HGNC:256 or HGNC:28697.
- 2 glutathionate(1-) + NAD(1-) <-> glutathione disulfide(2-) + H+ + NADH(2-) in the cytoplasm. glutathione:NAD+ oxidoreductase Glutamate metabolism EC:1.8.1.7, encoded by HGNC:4623.
- glutathione disulfide(2-) + H+ + NADPH(4-) -> 2 glutathionate(1-) + NADP(3-) in the cytoplasm. glutathione oxidoreductase, encoded by HGNC:4623.
- glutathionate(1-) + H2O <-> L-cysteinylglycine + L-glutamate(1-) in the cytoplasm. gamma-glutamyltranspeptidase Glutathione metabolism EC:3.4.11.4, encoded by HGNC:4250 or HGNC:4251 or HGNC:4260 or HGNC:26891 or HGNC:4259 or HGNC:16437 or HGNC:18596 or HGNC:33426.
- 3,4-dihydroxyphenylacetaldehyde + H2O + NADP(3-) -> (3,4-dihydroxyphenyl)acetate + 2 H+ + NADPH(4-) in the cytoplasm. 3,4-Dihydroxyphenylacetaldehyde:NADP+ oxidoreductase, encoded by HGNC:405 or HGNC:410 or HGNC:411.
- H+ + NADPH(4-) + coenzyme Q10 -> NADP(3-) + ubiquinol-10 in the cytoplasm. Thioredoxin (ubiquinone 10) reductase (NADPH), encoded by HGNC:12437.
- ethanol + NADP(3-) -> acetaldehyde + H+ + NADPH(4-) in the cytoplasm. alcohol dehydrogenase (ethanol, NADP), forward reaction, encoded by HGNC:380.
- CMP-N-acetyl-beta-neuraminate(2-) + H+ + NADPH(4-) + dioxygen <-> CMP-N-glycoloyl-beta-neuraminate(2-) + H2O + NADP(3-) in the cytoplasm. cytidine monophospho-N-acetylneuraminic acid hydroxylase  EC:1.14.18.2, no gene assigned.
- CMP-N-acetyl-beta-neuraminate(2-) + H+ + NADH(2-) + dioxygen <-> CMP-N-glycoloyl-beta-neuraminate(2-) + H2O + NAD(1-) in the cytoplasm. CMP-N-acetylneuraminate,ferrocytochrome-b5:oxygen oxidoreductase (N-acetyl-hydroxylating) Aminosugars metabolism EC:1.14.18.2, no gene assigned.
- N-glycoloylneuraminate + CTP(4-) <-> CMP-N-glycoloyl-beta-neuraminate(2-) + diphosphate(3-) in the cytoplasm. CTP:N-acylneuraminate cytidylyltransferase Aminosugars metabolism EC:2.7.7.43, encoded by HGNC:18290.
- 3 N-acetylneuraminate + H2O + NAD(1-) + dioxygen <-> 3 N-glycoloylneuraminate + H+ + NADH(2-) in the cytoplasm. N-acetylneuraminate,ferrocytochrome-b5:oxygen oxidoreductase (N-acetyl-hydroxylating) Aminosugars metabolism EC:1.14.18.2, no gene assigned.
- 2-methyl-3-oxopropanoate + H2O + NAD(1-) <-> methylmalonic acid + 2 H+ + NADH(2-) in the cytoplasm. (S)-Methylmalonate semialdehyde:NAD+ oxidoreductase Valine, leucine and isoleucine degradation EC:1.2.1.3, encoded by HGNC:403 or HGNC:404 or HGNC:407 or HGNC:412 or HGNC:877.
- (5-hydroxyindol-3-yl)acetaldehyde + H2O + NAD(1-) <-> (5-hydroxyindol-3-yl)acetic acid + 2 H+ + NADH(2-) in the cytoplasm. 5-Hydroxyindoleacetaldehyde:NAD+ oxidoreductase Tryptophan metabolism EC:1.2.1.3, encoded by HGNC:403 or HGNC:407 or HGNC:412 or HGNC:877.
- S-(hydroxymethyl)glutathione(1-) + NAD(1-) <-> S-formylglutathionate(1-) + H+ + NADH(2-) in the cytoplasm. S-(hydroxymethyl)glutathione dehydrogenase Methane metabolism EC:1.1.1.284, encoded by HGNC:253.
- FAD + H+ + NADH(2-) <-> FADH2(2-) + NAD(1-) in the cytoplasm. RE3347, no gene assigned.
- isocitrate(3-) + NADP(3-) <-> oxalatosuccinate(3-) + H+ + NADPH(4-) in the cytoplasm. Isocitrate:NADP+ oxidoreductase (decarboxylating) Citrate cycle (TCA cycle) EC:1.1.1.42, encoded by HGNC:5382.
- oxalatosuccinate(3-) + H+ -> 2-oxoglutarate(2-) + CO2 in the cytoplasm. Oxalosuccinate:NADP+ oxidoreductase (decarboxylating) Citrate cycle (TCA cycle) EC:1.1.1.42, encoded by HGNC:5382.
- H2O + NADP(3-) + phenylacetaldehyde <-> 2 H+ + NADPH(4-) + phenylacetate in the cytoplasm. Aldehyde:NADP+ oxidoreductase Phenylalanine metabolism EC:1.2.1.5, encoded by HGNC:405 or HGNC:409 or HGNC:410 or HGNC:411.
- trans-4-hydroxy-L-proline + NADP(3-) <-> (3R,5S)-1-pyrroline-3-hydroxy-5-carboxylic acid + 2 H+ + NADPH(4-) in the cytoplasm. trans-4-Hydroxy-L-proline:NADP+ 5-oxidoreductase Arginine and proline metabolism EC:1.5.1.2, encoded by HGNC:30262 or HGNC:9721.
- L-gulonate + NADP(3-) <-> D-glucuronate + H+ + NADPH(4-) in the cytoplasm. RE0383, encoded by HGNC:380.
- 2 H+ + (3S)-3-hydroxy-3-methylglutaryl-CoA + 2 NADPH(4-) -> coenzyme A(4-) + (R)-mevalonate + 2 NADP(3-) in the cytoplasm. Hydroxymethylglutaryl CoA reductase (ir) in cytosol, encoded by HGNC:5006.
- ATP(4-) + coenzyme A(4-) + octanoate -> AMP(2-) + octanoyl-CoA(4-) + diphosphate(3-) in the cytoplasm. fatty-acid--CoA ligase (octanoate, n-C8:0), encoded by HGNC:3570.
- 5'-acetylphosphoadenosine + coenzyme A(4-) -> acetyl-CoA(4-) + AMP(2-) + H+ in the cytoplasm. Acetyl adenylate:CoA ligase (AMP-forming) Pyruvate metabolism EC:6.2.1.1, encoded by HGNC:15814.
- acetoacetyl-CoA(4-) + acetyl-CoA(4-) + H2O -> coenzyme A(4-) + H+ + (3S)-3-hydroxy-3-methylglutaryl-CoA in the cytoplasm. Hydroxymethylglutaryl CoA synthase (ir), encoded by HGNC:5007.
- H2O + oleoyl-CoA(4-) <-> coenzyme A(4-) + H+ + oleate in the cytoplasm. RE3245, no gene assigned.
- ATP(4-) + coenzyme A(4-) + decanoate -> AMP(2-) + decanoyl-CoA(4-) + diphosphate(3-) in the cytoplasm. fatty-acid--CoA ligase (decanoate, n-C10:0), no gene assigned.
- ATP(4-) + coenzyme A(4-) + dodecanoate -> AMP(2-) + lauroyl-CoA(4-) + diphosphate(3-) in the cytoplasm. fatty-acid--CoA ligase (dodecanoate, n-C12:0), no gene assigned.
- CTP(4-) + dCMP(2-) <-> CDP(3-) + dCDP(3-) in the cytoplasm. cytidylate kinase (dCMP), encoded by HGNC:18170.
- CMP(2-) + CTP(4-) <-> 2 CDP(3-) in the cytoplasm. cytidylate kinase (CMP,CTP), encoded by HGNC:18170.
- CO2 + H2O <-> H+ + hydrogencarbonate in the mitochondrion. carboxylic acid dissociation, encoded by HGNC:1377 or HGNC:1378.
- acetyl-CoA(4-) + ATP(4-) + hydrogencarbonate -> ADP(3-) + H+ + malonyl-CoA(5-) + phosphate in the mitochondrion. Acetyl-Coa carboxylase, beta isoform, encoded by HGNC:85.
- H2O + diphosphate(3-) -> H+ + 2 phosphate in the endoplasmic reticulum. inorganic diphosphatase, endoplasmic reticulum (EC 3.6.1.1), encoded by HGNC:24861 or HGNC:28906 or HGNC:4056.
- H2O + UDP-N-acetyl-alpha-D-glucosamine(2-) -> aldehydo-N-acetyl-D-mannosamine + H+ + UDP(3-) in the cytoplasm. UDP-N-acetyl-D-glucosamine 2-epimerase (Hydrolysis), encoded by HGNC:23657.
- 4 iron(2+) + 4 H+ + dioxygen -> 4 iron(3+) + 2 H2O in the extracellular space. Fe(II):oxygen oxidoreductase Porphyrin and chlorophyll metabolism EC:1.16.3.1, encoded by HGNC:17345 or (HGNC:2295 and HGNC:3976 and HGNC:3999) or HGNC:2295.
- acetate + ATP(4-) + H+ -> 5'-acetylphosphoadenosine + diphosphate(3-) in the cytoplasm. Acetate:CoA ligase (AMP-forming) Pyruvate metabolism EC:6.2.1.1, encoded by HGNC:15814 or HGNC:16091.
- citrate(3-) <-> cis-aconitate(3-) + H2O in the mitochondrion. citrate hydro-lyase Citrate cycle (TCA cycle) / Glyoxylate and dicarboxylate metabolism EC:4.2.1.4, encoded by HGNC:117 or HGNC:118.
- isocitrate(3-) <-> cis-aconitate(3-) + H2O in the mitochondrion. isocitrate hydro-lyase Citrate cycle (TCA cycle) / Glyoxylate and dicarboxylate metabolism EC:4.2.1.3, encoded by HGNC:117 or HGNC:118.
- ATP(4-) + 2 H+ + propionate -> Propinol adenylate + diphosphate(3-) in the cytoplasm. Propanoate:CoA ligase (AMP-forming) Propanoate metabolism EC:6.2.1.1 EC:6.2.1.17, encoded by HGNC:15814 or HGNC:16091 or HGNC:24723.
- ATP(4-) + 2 H+ + propionate -> Propinol adenylate + diphosphate(3-) in the mitochondrion. Propanoate:CoA ligase (AMP-forming) Propanoate metabolism EC:6.2.1.1 EC:6.2.1.17, encoded by HGNC:15814 or HGNC:16091 or HGNC:24723.
- Propinol adenylate + coenzyme A(4-) <-> AMP(2-) + 2 H+ + propionyl-CoA(4-) in the mitochondrion. Propinol adenylate:CoA ligase (AMP-forming) Propanoate metabolism EC:6.2.1.17, encoded by HGNC:15814 or HGNC:16091 or HGNC:24723.
- ATP(4-) + coenzyme A(4-) + linoleate <-> AMP(2-) + linoleoyl-CoA + diphosphate(3-) in the mitochondrion. RE1514, encoded by HGNC:16496 or HGNC:16526 or HGNC:3569 or HGNC:3570 or HGNC:3571.
- Lactose-6P + H2O <-> lactose + phosphate in the extracellular space. Lactose 6-phosphate galactohydrolase Galactose metabolism EC:3.2.1.23, encoded by HGNC:4298.
- dioxygen + L-phenylalanine + 5,6,7,8-tetrahydrobiopterin <-> 6,7-dihydrobiopterin + H2O + L-tyrosine in the cytoplasm. L-Phenylalanine,tetrahydrobiopterin:oxygen oxidoreductase (4-hydroxylating) Phenylalanine, tyrosine and tryptophan biosynthesis EC:1.14.16.1, encoded by HGNC:8582.
- ATP(4-) + sedoheptulose 7-phosphate(2-) <-> sedoheptulose 1,7-bisphosphate(4-) + ADP(3-) + H+ in the cytoplasm. ATP:Sedoheptulose 7-phosphate 1-phosphotransferase EC:2.7.1.11, encoded by HGNC:8876 or HGNC:8877 or HGNC:8878.
- sedoheptulose 1,7-bisphosphate(4-) <-> glycerone phosphate(2-) + D-erythrose 4-phosphate(2-) in the cytoplasm. Sedoheptulose 1,7-bisphosphate D-glyceraldehyde-3-phosphate-lyase Carbon fixation EC:4.1.2.13, encoded by HGNC:414 or HGNC:417 or HGNC:418.
- ATP(4-) + 2-formamido-N(1)-(5-O-phosphonato-D-ribosyl)acetamidine <-> ADP(3-) + 5-amino-1-(5-phosphonato-D-ribosyl)imidazol-3-ium + 2 H+ + phosphate in the cytoplasm. 2-(Formamido)-N1-(5-phosphoribosyl)acetamidine cyclo-ligase (ADP-forming) Purine metabolism EC:6.3.3.1, encoded by HGNC:4163.
- 5-amino-1-(5-phosphonato-D-ribosyl)imidazol-3-ium + L-aspartate(1-) + ATP(4-) + CO2 <-> SAICAR(4-) + ADP(3-) + 2 H+ + phosphate in the cytoplasm. phosphoribosylaminoimidazole carboxylase / phosphoribosylaminoimidazolesuccinocarboxamide synthase, encoded by HGNC:8587.
- SAICAR(4-) -> 5-amino-1-(5-phospho-D-ribosyl)imidazole-4-carboxamide(2-) + fumarate(2-) in the cytoplasm. adenylosuccinate lyase, encoded by HGNC:291.
- isocitrate(3-) + NADP(3-) -> oxalatosuccinate(3-) + H+ + NADPH(4-) in the peroxisome. Isocitrate:NADP+ oxidoreductase (decarboxylating) Citrate cycle (TCA cycle) EC:1.1.1.42, encoded by HGNC:5382.
- oxalatosuccinate(3-) + H+ -> 2-oxoglutarate(2-) + CO2 in the peroxisome. Oxalosuccinate:NADP+ oxidoreductase (decarboxylating) Citrate cycle (TCA cycle) EC:1.1.1.42, encoded by HGNC:5382.
- 2-oxoadipate(2-) + H+ + lipoamide -> S(8)-glutaryldihydrolipoamide + CO2 in the mitochondrion. 2-Oxoadipate:lipoamde 2-oxidoreductase(decarboxylating and acceptor-succinylating) Lysine degradation EC:1.2.4.2, encoded by HGNC:8124.
- S(8)-glutaryldihydrolipoamide + coenzyme A(4-) -> dihydrolipoamide + glutaryl-CoA(5-) in the mitochondrion. Glutaryl-CoA:dihydrolipoamide S-succinyltransferase Lysine degradation EC:2.3.1.61, encoded by HGNC:2911.
- dihydrolipoamide + succinyl-CoA(5-) <-> S(8)-succinyldihydrolipoamide + coenzyme A(4-) in the mitochondrion. succinyl-CoA:enzyme N6-(dihydrolipoyl)lysine S-succinyltransferase Citrate cycle (TCA cycle) EC:2.3.1.61, encoded by HGNC:2911.
- 3-carboxy-1-hydroxypropylthiamine diphosphate + lipoamide <-> S(8)-succinyldihydrolipoamide + thiamine(1+) diphosphate(1-) in the mitochondrion. 2-oxoglutarate dehydrogenase E1 component Citrate cycle (TCA cycle) EC:1.2.4.2, encoded by HGNC:8124.
- 2-oxoglutarate(2-) + H+ + thiamine(1+) diphosphate(1-) -> 3-carboxy-1-hydroxypropylthiamine diphosphate + CO2 in the mitochondrion. 2-oxoglutarate dehydrogenase E1 component Citrate cycle (TCA cycle) EC:1.2.4.2, encoded by HGNC:8124.
- coenzyme A(4-) + O-(4,8-dimethylnonanoyl)carnitine <-> (R)-carnitine + 4,8 dimethylnonanoyl-CoA in the mitochondrion. DMNONCRNCPT2, no gene assigned.
- coenzyme A(4-) + 4,8 dimethylnonanoyl-CoA + FAD + H2O + NAD(1-) -> acetyl-CoA(4-) + 2,6-dimethylheptanoyl-CoA(4-) + FADH2(2-) + H+ + NADH(2-) in the mitochondrion. fatty acid beta oxidation(C9br-->C7br)m, no gene assigned.
- 2 acetyl-CoA(4-) -> acetoacetyl-CoA(4-) + coenzyme A(4-) in the mitochondrion. acetyl-CoA C-acetyltransferase, mitochondrial, encoded by (HGNC:4801 and HGNC:4803) or HGNC:93.
- acetoacetyl-CoA(4-) + acetyl-CoA(4-) + H2O -> coenzyme A(4-) + H+ + (3S)-3-hydroxy-3-methylglutaryl-CoA in the mitochondrion. Hydroxymethylglutaryl CoA synthase (ir), encoded by HGNC:5008.
- glycine + H+ + succinyl-CoA(5-) <-> 2-amino-3-oxoadipic acid + coenzyme A(4-) in the mitochondrion. Succinyl-CoA:glycine C-succinyl-transferase(decarboxylating) EC:2.3.1.37, encoded by HGNC:396 or HGNC:397.
- 2-amino-3-oxoadipic acid <-> 5-aminolevulinic acid + CO2 in the mitochondrion. Succinyl-CoA:glycine C-succinyl-transferase(decarboxylating) EC:2.3.1.37, encoded by HGNC:396 or HGNC:397.
- S(6)-acetyldihydrolipoamide + coenzyme A(4-) -> acetyl-CoA(4-) + dihydrolipoamide in the mitochondrion. acetyl-CoA:enzyme N6-(dihydrolipoyl)lysine S-acetyltransferase Glycolysis / Gluconeogenesis / Alanine and aspartate metabolism / Pyruvate metabolism EC:2.3.1.12 (EC 2.3.1.168), encoded by HGNC:2896.
- acetyl-CoA(4-) + H2O -> acetate + coenzyme A(4-) + H+ in the mitochondrion. Acetyl-CoA hydrolase Pyruvate metabolism EC:3.1.2.1, no gene assigned.
- acetyl-CoA(4-) + octanoyl-CoA(4-) <-> 3-oxodecanoyl-CoA + coenzyme A(4-) in the mitochondrion. Octanoyl-CoA:acetyl-CoA C-acyltransferase Fatty acid elongation in mitochondria / Fatty acid metabolism EC:2.3.1.16, encoded by HGNC:83 or (HGNC:4801 and HGNC:4803).
- (S)-3-hydroxydecanoyl-CoA(4-) + NAD(1-) <-> 3-oxodecanoyl-CoA + H+ + NADH(2-) in the mitochondrion. (S)-Hydroxydecanoyl-CoA:NAD+ oxidoreductase Fatty acid elongation in mitochondria / Fatty acid metabolism EC:1.1.1.35 EC:1.1.1.211, encoded by HGNC:4799 or (HGNC:4801 and HGNC:4803).
- L-glutamate(1-) + H2O + NAD(1-) <-> 2-oxoglutarate(2-) + H+ + NADH(2-) + ammonium in the mitochondrion. glutamate dehydrogenase (NAD) (mitochondrial), encoded by HGNC:4335 or HGNC:4336.
- isocitrate(3-) + NADP(3-) <-> 2-oxoglutarate(2-) + CO2 + NADPH(4-) in the mitochondrion. Isocitrate dehydrogenase (NADP+), encoded by HGNC:5383.
- 2-oxoglutarate(2-) + L-tyrosine <-> 3-(4-hydroxyphenyl)pyruvate + L-glutamate(1-) in the mitochondrion. tyrosine transaminase, mitochondrial, encoded by HGNC:11573 or HGNC:4433.
- 2-oxoglutarate(2-) + L-valine <-> 3-methyl-2-oxobutanoate + L-glutamate(1-) in the mitochondrion. valine transaminase, mitochondiral, encoded by HGNC:977.
- 2-oxoglutarate(2-) + L-alanine <-> L-glutamate(1-) + pyruvate in the mitochondrion. L-Alanine:2-oxoglutarate aminotransferase Glutamate metabolism / Alanine and aspartate metabolism EC:2.6.1.2, encoded by HGNC:18062 or HGNC:4552.
- L-kynurenine + 2-oxoglutarate(2-) <-> L-glutamate(1-) + H2O + kynurenate in the mitochondrion. RE1233, encoded by HGNC:17929 or HGNC:33238.
- H+ + lipoamide + pyruvate -> S(6)-acetyldihydrolipoamide + CO2 in the mitochondrion. pyruvate:[dihydrolipoyllysine-residue acetyltransferase]-lipoyllysine 2-oxidoreductase (decarboxylating, acceptor-acetylating) EC:1.2.4.1, encoded by (HGNC:8806 and HGNC:8808) or HGNC:8807.
- 2-oxoglutarate(2-) + H+ + lipoamide -> S(8)-succinyldihydrolipoamide + CO2 in the mitochondrion. 2-oxoglutarate:[dihydrolipoyllysine-residue succinyltransferase]-lipoyllysine 2-oxidoreductase (decarboxylating, acceptor-succinylating) EC:1.2.4.2, encoded by HGNC:8124.
- dihydrofolate(2-) + H+ + NADPH(4-) -> NADP(3-) + (6S)-5,6,7,8-tetrahydrofolate(2-) in the mitochondrion. 5,6,7,8-Tetrahydrofolate:NADP+ oxidoreductase One carbon pool by folate / Folate biosynthesis EC:1.5.1.3, no gene assigned.
- glycerol + NADP(3-) -> D-glyceraldehyde + H+ + NADPH(4-) in the mitochondrion. Glycerol:NADP+ oxidoreductase Glycerolipid metabolism EC:1.1.1.72 EC:1.1.1.2 (EC 1.1.1.21, 1.1.1.372), encoded by HGNC:380 or HGNC:381.
- D-glyceraldehyde + H2O + NAD(1-) -> D-glycerate + 2 H+ + NADH(2-) in the mitochondrion. D-Glyceraldehyde:NAD+ oxidoreductase Glycerolipid metabolism EC:1.2.1.3, encoded by HGNC:403 or HGNC:404 or HGNC:407 or HGNC:412 or HGNC:877.
- ATP(4-) + D-glycerate -> 3-phosphonato-D-glycerate(3-) + ADP(3-) + H+ in the mitochondrion. ATP:(R)-glycerate 3-phosphotransferase Glycine, serine and threonine metabolism EC:2.7.1.31, encoded by HGNC:24247.
- 2 glutathionate(1-) + NAD(1-) <-> glutathione disulfide(2-) + H+ + NADH(2-) in the mitochondrion. glutathione:NAD+ oxidoreductase Glutamate metabolism EC:1.8.1.7, encoded by HGNC:4623.
- H2O + NAD(1-) + 4-oxobutanoate <-> 2 H+ + NADH(2-) + succinate(2-) in the mitochondrion. Succinate-semialdehyde:NAD+ oxidoreductase Glutamate metabolism / Tyrosine metabolism / Butanoate metabolism EC:1.2.1.24 EC:1.2.1.16, encoded by HGNC:408.
- CO2 + (6R)-5,10-methylenetetrahydrofolate(2-) + NADH(2-) + ammonium -> glycine + NAD(1-) + (6S)-5,6,7,8-tetrahydrofolate(2-) in the mitochondrion. glycine synthase Nitrogen metabolism EC:2.1.2.10, encoded by HGNC:4313 and HGNC:473 and HGNC:2898 and HGNC:4208.
- isocitrate(3-) + NAD(1-) <-> oxalatosuccinate(3-) + H+ + NADH(2-) in the mitochondrion. EC:1.1.1.42, encoded by HGNC:5384 and HGNC:5385 and HGNC:5386.
- oxalatosuccinate(3-) + H+ -> 2-oxoglutarate(2-) + CO2 in the mitochondrion. Oxalosuccinate:NADP+ oxidoreductase (decarboxylating) Citrate cycle (TCA cycle) EC:1.1.1.42, encoded by HGNC:5383 or (HGNC:5384 and HGNC:5385 and HGNC:5386).
- 4-ammoniobutanal + H2O + NAD(1-) <-> gamma-aminobutyric acid + 2 H+ + NADH(2-) in the mitochondrion. 4-aminobutanal:NAD+ 1-oxidoreductase; 4-aminobutyraldehyde:NAD+ oxidoreductase Urea cycle and metabolism of amino groups / beta-Alanine metabolism EC:1.2.1.3 EC:1.2.1.19, encoded by HGNC:403 or HGNC:404 or HGNC:407 or HGNC:412 or HGNC:877.
- 4-ammoniobutanal + H2O + NADP(3-) <-> gamma-aminobutyric acid + 2 H+ + NADPH(4-) in the mitochondrion. 4-Aminobutyraldehyde:NAD+ oxidoreductase Urea cycle and metabolism of amino groups EC:1.2.1.3, encoded by HGNC:403 or HGNC:404 or HGNC:407 or HGNC:412 or HGNC:877.
- H+ + (E)-hexadec-2-enoyl-CoA(4-) + NADPH(4-) -> NADP(3-) + palmitoyl-CoA(4-) in the mitochondrion. trans-Hexadec-2-enoyl-CoA reductase Fatty acid elongation in mitochondria EC:1.3.1.38, encoded by HGNC:19691.
- isocitrate(3-) + NADP(3-) -> oxalatosuccinate(3-) + H+ + NADPH(4-) in the mitochondrion. Isocitrate:NADP+ oxidoreductase (decarboxylating) Citrate cycle (TCA cycle) EC:1.1.1.42, encoded by HGNC:5383.
- trans-dodec-2-enoyl-CoA(4-) + H+ + NADPH(4-) -> lauroyl-CoA(4-) + NADP(3-) in the mitochondrion. trans-Dodec-2-enoyl-CoA reductase Fatty acid elongation in mitochondria EC:1.3.1.38, encoded by HGNC:19691.
- trans-4-hydroxy-L-proline + NADP(3-) -> (3R,5S)-1-pyrroline-3-hydroxy-5-carboxylic acid + 2 H+ + NADPH(4-) in the mitochondrion. trans-4-Hydroxy-L-proline:NADP+ 5-oxidoreductase Arginine and proline metabolism EC:1.5.1.2, encoded by HGNC:30262 or HGNC:9721.
- trans-4-hydroxy-L-proline + NAD(1-) <-> (3R,5S)-1-pyrroline-3-hydroxy-5-carboxylic acid + 2 H+ + NADH(2-) in the mitochondrion. trans-4-Hydroxy-L-proline:NAD+ 5-oxidoreductase Arginine and proline metabolism EC:1.5.1.2, encoded by HGNC:17325.
- (S)-3-hydroxylauroyl-CoA(4-) + NAD(1-) <-> 3-oxolauroyl-CoA + H+ + NADH(2-) in the mitochondrion. (S)-3-Hydroxydodecanoyl-CoA:NAD+ oxidoreductase Fatty acid elongation in mitochondria / Fatty acid metabolism EC:1.1.1.35 EC:1.1.1.211, encoded by HGNC:4799 or (HGNC:4801 and HGNC:4803).
- acetyl-CoA(4-) + decanoyl-CoA(4-) <-> 3-oxolauroyl-CoA + coenzyme A(4-) in the mitochondrion. Decanoyl-CoA:acetyl-CoA C-acyltransferase Fatty acid elongation in mitochondria / Fatty acid metabolism EC:2.3.1.16, encoded by HGNC:83 or (HGNC:4801 and HGNC:4803).
- 3-oxotetradecanoyl-CoA + coenzyme A(4-) -> acetyl-CoA(4-) + lauroyl-CoA(4-) in the mitochondrion. Lauroyl-CoA:acetyl-CoA C-acyltransferase Fatty acid elongation in mitochondria / Fatty acid metabolism EC:2.3.1.16, encoded by (HGNC:4803 and HGNC:82) or (HGNC:4803 and HGNC:83).
- 3-oxopalmitoleoyl-CoA + coenzyme A(4-) <-> cis-myrist-7-enoyl-CoA + acetyl-CoA(4-) in the mitochondrion. RE2916, encoded by HGNC:4801 or HGNC:4803 or HGNC:83.
- cis-myrist-7-enoyl-CoA + FAD <-> trans,cis-myristo-2,7-dienoyl-CoA + FADH2(2-) in the mitochondrion. RE2914, encoded by HGNC:89 or HGNC:88 or HGNC:92 or HGNC:21497.
- trans,cis-myristo-2,7-dienoyl-CoA + H2O <-> cis-(3S)-hydroxytetradec-7-enoyl-CoA in the mitochondrion. RE2920, encoded by HGNC:3151 or HGNC:3247 or HGNC:4801 or HGNC:4803.
- cis-(3S)-hydroxytetradec-7-enoyl-CoA + NAD(1-) <-> 3-oxomyrist-7-enoyl-CoA + H+ + NADH(2-) in the mitochondrion. RE2909, encoded by HGNC:4799 or HGNC:4800 or (HGNC:4801 and HGNC:4803).
- 3-oxomyrist-7-enoyl-CoA + coenzyme A(4-) <-> cis-laur-5-enoyl-CoA + acetyl-CoA(4-) in the mitochondrion. RE2917, encoded by HGNC:4801 or HGNC:4803 or HGNC:83.
- trans,cis-dodeca-2,5-dienoyl-CoA + FADH2(2-) <-> cis-laur-5-enoyl-CoA + FAD in the mitochondrion. RE2915, encoded by HGNC:89 or HGNC:88 or HGNC:92.
- 3-oxo-10(R)-hydroxy-octadeca-6E,8E,12Z-trienoate + coenzyme A(4-) <-> 8(R)-hydroxy-hexadeca-4E,6E,10Z-trienoate + acetyl-CoA(4-) in the mitochondrion. RE3383, encoded by HGNC:4801 or HGNC:4803 or HGNC:83.
- 3-oxo-8(R)-hydroxy-hexadeca-6E,10Z-dienoate + coenzyme A(4-) <-> 6(R)-hydroxy-tetradeca-4E,8Z-dienoate + acetyl-CoA(4-) in the mitochondrion. RE3384, encoded by HGNC:4801 or HGNC:4803 or HGNC:83.